AGORA2 Escherichia coli KTE43: genome-scale metabolic model of Escherichia coli KTE43 (version 2.01)
AGORA2 reconstructs the metabolism of human-associated microbes: drafts from KBase/ModelSEED refined with the DEMETER pipeline (Heinken et al. 2023, PMID 36658342).

The model has 3583 reactions, 3115 metabolites and 1438 genes. Metabolites by compartment: cytosol 2003, extracellular space 556, periplasm 556.

Subsystems (reactions, genes):
- Transport, periplasmatic: 1141, 0
- Exchange/demand reaction: 576, 110
- Glycerophospholipid metabolism: 205, 79
- Drug metabolism: 185, 4
- Fatty acid synthesis: 133, 14
- Nucleotide interconversion: 86, 76
- Arginine and proline metabolism: 44, 68
- Reactions with no subsystem: 41, 19
- Cell wall biosynthesis: 39, 38
- Glycolysis/gluconeogenesis: 38, 73
- Xenobiotics metabolism: 35, 42
- Pyruvate metabolism: 34, 78
- Valine, leucine, and isoleucine metabolism: 31, 37
- Pentose phosphate pathway: 31, 47
- Lipopolysaccharide biosynthesis: 31, 34
- Pentose and glucuronate interconversions: 30, 56
- Methionine and cysteine metabolism: 30, 42
- Folate metabolism: 29, 32
- Fructose and mannose metabolism: 29, 59
- Ubiquinone and other terpenoid-quinone biosynthesis: 28, 17
- Citric acid cycle: 26, 46
- Starch and sucrose metabolism: 26, 28
- Glycine, serine, alanine, and threonine metabolism: 24, 44
- Flavonoid, isoflavonoid, and polyphenol metabolism: 23, 22
- Pyrimidine synthesis: 23, 21
- Fatty acid oxidation: 22, 24
- Lysine metabolism: 21, 25
- Glyoxylate and dicarboxylate metabolism: 20, 46
- Vitamin B12 metabolism: 20, 13
- Aminosugar metabolism: 20, 35
- NAD metabolism: 20, 30
- Terpenoid backbone biosynthesis: 20, 18
- Phenylalanine metabolism: 20, 27
- Biotin metabolism: 19, 12
- Tryptophan metabolism: 18, 29
- Peptide metabolism: 18, 10
- Purine catabolism: 17, 28
- Miscellaneous: 17, 30
- Pyrimidine catabolism: 16, 22
- Propanoate metabolism: 16, 30
- Vitamin B2 metabolism: 16, 24
- Histidine metabolism: 16, 18
- Vitamin B6 metabolism: 15, 23
- Sulfur metabolism: 15, 23
- Thiamine metabolism: 15, 23
- Galactose metabolism: 15, 22
- CoA synthesis: 13, 11
- Purine synthesis: 13, 15
- Sphingolipid metabolism: 13, 7
- Inositol phosphate metabolism: 13, 11
- Glutathione metabolism: 12, 23
- Glutamate metabolism: 12, 21
- Alanine and aspartate metabolism: 12, 19
- Butanoate metabolism: 11, 12
- Tyrosine metabolism: 9, 21
- Heme synthesis: 9, 11
- Ascorbate and aldarate metabolism: 8, 13
- Beta-alanine metabolism: 8, 18
- Urea cycle: 8, 17
- Nucleotide sugar metabolism: 7, 23
- N-glycan degradation: 7, 6
- Bile acid metabolism: 6, 2
- Others: 6, 8
- Methane metabolism: 5, 6
- Plant polysaccharide degradation: 5, 4
- Cholesterol metabolism: 5, 5
- O-glycan degradation: 5, 2
- Unassigned: 5, 10
- Aminobenzoate degradation: 4, 7
- Nucleotide salvage pathway: 4, 6
- Phenylpropanoid biosynthesis: 4, 2
- Squalene and cholesterol synthesis: 4, 8
- Primary amine metabolism: 4, 7
- Geraniol degradation: 4, 9
- Nitrogen metabolism: 4, 4
- Vitamin A metabolism: 4, 13
- Zeatin biosynthesis: 3, 4
- Fluorobenzoate degradation: 3, 1
- Benzoate degradation: 3, 2
- Steroid metabolism: 3, 5
- Tetrahydrobiopterin metabolism: 3, 2
- Fatty acid biosynthesis: 3, 2
- Taurine and hypotaurine metabolism: 3, 7
- Selenoamino acid metabolism: 3, 6
- ROS detoxification: 3, 8
- Toluene degradation: 2, 3
- Atrazine degradation: 2, 2
- Oxidative phosphorylation: 2, 3
- Biosynthesis of siderophore group nonribosomal peptides: 2, 4
- Diterpenoid biosynthesis: 2, 1
- tRNA Charging: 2, 3
- Bile acid synthesis: 2, 12
- Histone phosphorylation: 2, 5
- Limonene and pinene degradation: 2, 3
- Naphthalene degradation: 2, 4
- CoA catabolism: 2, 3
- Isoquinoline alkaloid biosynthesis: 2, 2
- Carbon fixation pathways in prokaryotes: 1, 5
- Glycine, serine and threonine metabolism: 1, 1
- Ether lipid metabolism: 1, 1
- Transport, extracellular: 1, 0
- C5-branched dibasic acid metabolism: 1, 2
- Nicotine degradation: 1, 1
- Heparan sulfate degradation: 1, 1
- Glycosphingolipid metabolism: 1, 1
- Arachidonic acid metabolism: 1, 2
- D-Arginine and D-ornithine metabolism: 1, 2
- Cyanoamino acid metabolism: 1, 2
- Lipoate metabolism: 1, 2
- Phosphatidylinositol phosphate metabolism: 1, 1
- Carbon fixation in photosynthetic organisms: 1, 1